AGORA 1.03 Alcaligenes faecalis subsp. faecalis NCIB 8687: Folate metabolism
Organism: Alcaligenes faecalis subsp. faecalis NCIB 8687
33 reactions and 21 genes.

1. 4-amino-4-deoxychorismate synthase, EC 2.6.1.85
   chorismate + L-glutamine -> 4-amino-4-deoxychorismate + L-glutamate(1-)  (cytosol)
   Genes: 1156918.4.peg.2868

2. 4-aminobenzoate synthase, EC 4.1.3.38
   4-amino-4-deoxychorismate -> 4-Aminobenzoate + H+ + pyruvate  (cytosol)
   Genes: 1156918.4.peg.2868

3. dihydropteroate synthase
   2-Amino-4-hydroxy-6-hydroxymethyl-7,8-dihydropteridine + 4-Aminobenzoate -> Dihydropteroate + H2O  (cytosol)
   Genes: g.24921.CDS.2359

4. dihydrofolate synthase, EC 6.3.2.12, 6.3.2.17
   ATP + Dihydropteroate + L-glutamate(1-) -> ADP + 7,8-Dihydrofolate + H+ + phosphate  (cytosol)
   Genes: 1156918.4.peg.345

5. dihydrofolate reductase
   7,8-Dihydrofolate + NADP+ <-> Folate + NADPH  (cytosol)
   Genes: g.24921.CDS.2284

6. tetrahydrofolate NAD oxidoreductase
   2 NAD+ + 5,6,7,8-Tetrahydrofolate <-> Folate + H+ + 2 NADH  (cytosol)

7. Dihydrofolate Reductase, EC 1.5.1.3
   7,8-Dihydrofolate + H+ + NADPH <-> NADP+ + 5,6,7,8-Tetrahydrofolate  (cytosol)
   Genes: 1156918.4.peg.2568

8. Folylpolyglutamate Synthetase
   ATP + 4 L-glutamate(1-) + 5,6,7,8-Tetrahydrofolate -> pentaglutamyl folate (THF) + ADP + 3 H2O + H+ + phosphate  (cytosol)
   Genes: 1156918.4.peg.345

9. TetrahydrofolateL-glutamate gamma-ligase (ADP-forming), EC 6.3.2.17
   ATP + L-glutamate(1-) + 5,6,7,8-Tetrahydrofolate -> ADP + H+ + phosphate + Tetrahydrofolyl-[Glu](2)  (cytosol)
   Genes: (g.24921.CDS.882) and (g.24921.CDS.882)

10. Formate-Tetrahydrofolate Ligase
   ATP + Formate + 5,6,7,8-Tetrahydrofolate -> 10-Formyltetrahydrofolate + ADP + phosphate  (cytosol)

11. Folylpolyglutamate Synthetase (10Fthf)
   10-Formyltetrahydrofolate + ATP + 4 L-glutamate(1-) -> 10-formyltetrahydrofolate-[Glu](5) + ADP + 3 H2O + H+ + phosphate  (cytosol)
   Genes: (g.24921.CDS.882) and (g.24921.CDS.882)

12. formyltetrahydrofolate deformylase, EC 3.5.1.10
   10-Formyltetrahydrofolate + H2O -> Formate + H+ + 5,6,7,8-Tetrahydrofolate  (cytosol)
   Genes: g.24921.CDS.2312

13. Glutamate formiminotransferase (EC 2.1.2.5) @ Glutamate formyltransferase
   5-Formiminotetrahydrofolate + L-glutamate(1-) <-> N-Formimidoyl-L-glutamate + H+ + 5,6,7,8-Tetrahydrofolate  (cytosol)
   Genes: g.24921.CDS.3630

14. Glycine Cleavage System, EC 1.4.4.2, 1.8.1.4, 2.1.2.10
   Glycine + NAD+ + 5,6,7,8-Tetrahydrofolate -> CO2 + 5,10-Methylenetetrahydrofolate + NADH + Ammonium  (cytosol)
   Genes: g.24921.CDS.1075

15. methylenetetrahydrofolate reductase NADPH2
   5-Methyltetrahydrofolate + NADP+ <-> 2 H+ + 5,10-Methylenetetrahydrofolate + NADPH  (cytosol)
   Genes: g.24921.CDS.2307

16. Methylenetetrahydrofolate Dehydrogenase (NADP), EC 1.5.1.5
   5,10-Methylenetetrahydrofolate + NADP+ <-> 5,10-Methenyltetrahydrofolate + NADPH  (cytosol)
   Genes: (g.24921.CDS.630) and (g.24921.CDS.630)

17. aminomethyltransferase
   5-formyltetrahydrofolate(2-) + H+ <-> H2O + 5,10-Methenyltetrahydrofolate  (cytosol)
   Genes: g.24921.CDS.1075

18. Methenyltetrahydrofolate Cyclohydrolase, EC 1.5.1.15, 3.5.4.9
   H2O + 5,10-Methenyltetrahydrofolate <-> 10-Formyltetrahydrofolate + H+  (cytosol)
   Genes: ((g.24921.CDS.630) and (g.24921.CDS.630)) or ((g.24921.CDS.3210))

19. 5-Methyltetrahydrofolate:NAD+ Oxidoreductase / Ec:1.5.1.20
   5-Methyltetrahydrofolate + NAD+ <-> 2 H+ + 5,10-Methylenetetrahydrofolate + NADH  (cytosol)
   Genes: g.24921.CDS.2307

20. dihydropteroate synthase, EC 2.5.1.15
   4-Aminobenzoate + 6-hydroxymethyl-dihydropterin pyrophosphate -> Dihydropteroate + Diphosphate  (cytosol)
   Genes: 1156918.4.peg.2259

21. dihydropteroate synthase, EC 2.5.1.15
   2-Amino-4-hydroxy-6-hydroxymethyl-7,8-dihydropteridine diphosphate + 4-Aminobenzoate -> Dihydropteroate + Diphosphate  (cytosol)
   Genes: g.24921.CDS.2359

22. Meso-diaminopimelate D-dehydrogenase
   meso-2,6-Diaminoheptanedioate + H2O + NADP+ <-> H+ + L-2-Amino-6-oxopimelate + NADPH + Ammonium  (cytosol)
   Genes: g.24921.CDS.988

23. Dihydroneopterin triphosphate pyrophosphatase, EC 3.6.1.67
   7,8-dihydroneopterin 3-triphosphate(4-) + H2O -> Dihydroneopterin monophosphate + H+ + Diphosphate  (cytosol)

24. Dihydroneopterin monophosphate dephosphorylase, EC 3.6.1, 3.6.1.-
   Dihydroneopterin monophosphate + H2O -> Dihydroneopterin + phosphate  (cytosol)

25. dihydroneopterin aldolase
   Dihydroneopterin -> 2-Amino-4-hydroxy-6-hydroxymethyl-7,8-dihydropteridine + glycolaldehyde  (cytosol)
   Genes: g.24921.CDS.3642

26. 2-amino-4-hydroxy-6-hydroxymethyldihydropteridine diphosphokinase
   2-Amino-4-hydroxy-6-hydroxymethyl-7,8-dihydropteridine + ATP -> 2-Amino-4-hydroxy-6-hydroxymethyl-7,8-dihydropteridine diphosphate + AMP + H+  (cytosol)
   Genes: g.24921.CDS.2752

27. dihydroneopterin aldolase
   Dihydroneopterin -> 6-hydroxymethyl dihydropterin + glycolaldehyde  (cytosol)
   Genes: 1156918.4.peg.3109

28. 6-hydroxymethyl-dihydropterin pyrophosphokinase, EC 2.7.6.3
   6-hydroxymethyl dihydropterin + ATP -> 6-hydroxymethyl-dihydropterin pyrophosphate + AMP + H+  (cytosol)
   Genes: 1156918.4.peg.2315

29. 5-Formethyltetrahydrofolate Cyclo-Ligase, EC 6.3.3.2
   5-formyltetrahydrofolate(2-) + ATP -> ADP + 5,10-Methenyltetrahydrofolate + phosphate  (cytosol)
   Genes: g.24921.CDS.2288

30. GTP 7, 8-8, 9-Dihydrolase, EC 3.5.4.16
   GTP + H2O -> Formamidopyrimidine nucleoside triphosphate  (cytosol)
   Genes: g.24921.CDS.1766 or g.24921.CDS.1530

31. Formamidopyrimidine Nucleoside Triphosphate 7, 8-8, 9-Dihydrolase, EC 3.5.4.16
   Formamidopyrimidine nucleoside triphosphate + H2O -> 2,5-Diaminopyrimidine nucleoside triphosphate + Formate + H+  (cytosol)
   Genes: g.24921.CDS.1766 or g.24921.CDS.1530

32. GTP 7, 8-8, 9-Dihydrolase, EC 3.5.4.16
   2,5-Diaminopyrimidine nucleoside triphosphate -> 2,5-Diamino-6-(5-triphosphoryl-3,4-trihydroxy-2-oxopentyl)- amino-4-oxopyrimidine  (cytosol)
   Genes: g.24921.CDS.1766 or g.24921.CDS.1530

33. 2-Amino-4-Hydroxy-6- (Erythro-1, 2, 3-Trihydroxypropyl) Dihydropteridine Triphosphate 7, 8-8, 9-Dihydrolase, EC 3.5.4.16
   7,8-dihydroneopterin 3-triphosphate(4-) + H2O -> 2,5-Diamino-6-(5-triphosphoryl-3,4-trihydroxy-2-oxopentyl)- amino-4-oxopyrimidine  (cytosol)
   Genes: g.24921.CDS.1766 or g.24921.CDS.1530